# Terpenoid backbone biosynthesis - Francisella philomiragia O#319-036
KEGG pathway fpm00900
Organism: Francisella philomiragia O#319-036 (Prokaryotes > Bacteria > other Gammaproteobacteria > Francisella)
Derived from the reference map by orthology, which does not show that the pathway is active here.
Class: Metabolism > Metabolism of terpenoids and polyketides

Terpenoids, also known as isoprenoids, are a large class of natural products consisting of isoprene (C5) units. There are two biosynthetic pathways, the mevalonate pathway and the non-mevalonate pathway or the MEP/DOXP pathway, for the terpenoid building blocks: isopentenyl diphosphate (IPP) and dimethylallyl diphosphate (DMAPP). The action of prenyltransferases then generates higher-order building blocks: geranyl diphosphate (GPP), farsenyl diphosphate (FPP), and geranylgeranyl diphosphate (GGPP), which are the precursors of monoterpenoids (C10), sesquiterpenoids (C15), and diterpenoids (C20), respectively. Condensation of these building blocks gives rise to the precursors of sterols (C30) and carotenoids (C40). The MEP/DOXP pathway is absent in higher animals and fungi, but in green plants the MEP/DOXP and mevalonate pathways co-exist in separate cellular compartments. The MEP/DOXP pathway, operating in the plastids, is responsible for the formation of essential oil monoterpenes and linalyl acetate, some sesquiterpenes, diterpenes, and carotenoids and phytol. The mevalonate pathway, operating in the cytosol, gives rise to triterpenes, sterols, and most sesquiterpenes.

C5 isoprenoid biosynthesis, non-mevalonate pathway (module M00096, partly present)
1) D-Glyceraldehyde 3-phosphate + Pyruvate <=> 1-Deoxy-D-xylulose 5-phosphate. Pyruvate + D-Glyceraldehyde 3-phosphate <=> 1-Deoxy-D-xylulose 5-phosphate + CO2 (R05636, EC 2.2.1.7). Catalysed by 1-deoxy-D-xylulose-5-phosphate synthase: dxs (LA56_453).
2) 1-Deoxy-D-xylulose 5-phosphate => 2-C-Methyl-D-erythritol 4-phosphate. 2-C-Methyl-D-erythritol 4-phosphate + NADP+ <=> 1-Deoxy-D-xylulose 5-phosphate + NADPH + H+ (R05688, EC 1.1.1.267). Catalysed by 1-deoxy-D-xylulose-5-phosphate reductoisomerase: dxr (LA56_997).
3) 2-C-Methyl-D-erythritol 4-phosphate => 4-(Cytidine 5'-diphospho)-2-C-methyl-D-erythritol. 2-C-Methyl-D-erythritol 4-phosphate + CTP <=> 4-(Cytidine 5'-diphospho)-2-C-methyl-D-erythritol + Diphosphate (R05633, EC 2.7.7.60). Catalysed by 2-C-methyl-D-erythritol 4-phosphate cytidylyltransferase: ispD (LA56_99).
4) 4-(Cytidine 5'-diphospho)-2-C-methyl-D-erythritol => 2-Phospho-4-(cytidine 5'-diphospho)-2-C-methyl-D-erythritol. 4-(Cytidine 5'-diphospho)-2-C-methyl-D-erythritol + ATP <=> 2-Phospho-4-(cytidine 5'-diphospho)-2-C-methyl-D-erythritol + ADP (R05634, EC 2.7.1.148). Catalysed by 4-diphosphocytidyl-2-C-methyl-D-erythritol kinase: ispE (LA56_1493).
5) 2-Phospho-4-(cytidine 5'-diphospho)-2-C-methyl-D-erythritol => 2-C-Methyl-D-erythritol 2,4-cyclodiphosphate. 2-Phospho-4-(cytidine 5'-diphospho)-2-C-methyl-D-erythritol <=> 2-C-Methyl-D-erythritol 2,4-cyclodiphosphate + CMP (R05637, EC 4.6.1.12). Catalysed by 2-C-methyl-D-erythritol 2,4-cyclodiphosphate synthase: ispF (LA56_657).
6) 2-C-Methyl-D-erythritol 2,4-cyclodiphosphate => 1-Hydroxy-2-methyl-2-butenyl 4-diphosphate. 2-C-Methyl-D-erythritol 2,4-cyclodiphosphate + 2 Reduced ferredoxin <=> 1-Hydroxy-2-methyl-2-butenyl 4-diphosphate + H2O + 2 Oxidized ferredoxin (R08689, EC 1.17.7.1). Catalysed by (E)-4-hydroxy-3-methylbut-2-enyl-diphosphate synthase: ispG (LA56_262). Alternatively: 1-Hydroxy-2-methyl-2-butenyl 4-diphosphate + H2O + Oxidized flavodoxin <=> 2-C-Methyl-D-erythritol 2,4-cyclodiphosphate + Reduced flavodoxin (R10859, EC 1.17.7.3). Catalysed by (E)-4-hydroxy-3-methylbut-2-enyl-diphosphate synthase: ispG.
7) 1-Hydroxy-2-methyl-2-butenyl 4-diphosphate => Isopentenyl diphosphate. 1-Hydroxy-2-methyl-2-butenyl 4-diphosphate + 2 Reduced ferredoxin + 2 H+ <=> Isopentenyl diphosphate + 2 Oxidized ferredoxin + H2O (R05884, EC 1.17.7.4). Catalysed by 4-hydroxy-3-methylbut-2-en-1-yl diphosphate reductase: ispH (LA56_1701).
8) Isopentenyl diphosphate <=> Dimethylallyl diphosphate. Reaction R01123. No gene is listed for this step.

C10-C20 isoprenoid biosynthesis, bacteria (module M00364, partly present)
1) Dimethylallyl diphosphate + Isopentenyl diphosphate => Geranyl diphosphate. Dimethylallyl diphosphate + Isopentenyl diphosphate <=> Diphosphate + Geranyl diphosphate (R01658, EC 2.5.1.1). Catalysed by farnesyl diphosphate synthase: LA56_986.
2) Geranyl diphosphate + Isopentenyl diphosphate => trans,trans-Farnesyl diphosphate. Geranyl diphosphate + Isopentenyl diphosphate <=> Diphosphate + trans,trans-Farnesyl diphosphate (R02003, EC 2.5.1.10). Catalysed by farnesyl diphosphate synthase: LA56_986.
3) trans,trans-Farnesyl diphosphate + Isopentenyl diphosphate => Geranylgeranyl diphosphate. Reaction R02061. No gene is listed for this step.

Further reactions
* 1-Hydroxy-2-methyl-2-butenyl 4-diphosphate => Dimethylallyl diphosphate. Dimethylallyl diphosphate + 2 Oxidized ferredoxin + H2O <=> 1-Hydroxy-2-methyl-2-butenyl 4-diphosphate + 2 Reduced ferredoxin + 2 H+ (R08210, EC 1.17.7.4). Catalysed by 4-hydroxy-3-methylbut-2-en-1-yl diphosphate reductase: ispH.
* trans,trans-Farnesyl diphosphate => di-trans,poly-cis-Undecaprenyl diphosphate. trans,trans-Farnesyl diphosphate + 8 Isopentenyl diphosphate <=> di-trans,poly-cis-Undecaprenyl diphosphate + 8 Diphosphate (R06447, EC 2.5.1.31). Catalysed by undecaprenyl diphosphate synthase: uppS (LA56_1579).
* trans,trans-Farnesyl diphosphate => all-trans-Octaprenyl diphosphate. trans,trans-Farnesyl diphosphate + 5 Isopentenyl diphosphate <=> all-trans-Octaprenyl diphosphate + 5 Diphosphate (R09248, EC 2.5.1.90). Catalysed by octaprenyl-diphosphate synthase: LA56_476.
